Lactobacillus plantarum strain Nizo2485 (Tjmoutinho/Lactobacillus): Propanoate metabolism
Organism: Lactiplantibacillus plantarum
8 reactions and 15 genes.
The model file names no subsystems; reactions are grouped by the subsystem or pathway that their identifiers have in BiGG, VMH, KEGG or MetaCyc, so a group may be only a fragment of its pathway.

1. (S)-2-Methyl-3-oxopropanoyl-CoA:pyruvate carboxyltransferase, EC 2.1.3.1
   Pyruvate + D-methylmalonyl-CoA <=> Oxaloacetate + Propionyl-CoA  (cytosol)
   Genes: 1590_._204_._peg_._2960

2. Malonyl-CoA:pyruvate carboxytransferase, EC 2.1.3.1
   Pyruvate + Malonyl-CoA <=> Acetyl-CoA + Oxaloacetate  (cytosol)
   Genes: 1590_._204_._peg_._2960

3. propanoyl-CoA:formate C-propanoyltransferase, EC 2.3.1.-, 2.3.1.54
   CoA + 2-Oxobutyrate <=> Formate + Propionyl-CoA  (cytosol)
   Genes: 1590_._204_._peg_._1379 or 1590_._204_._peg_._3044

4. propanoyl-CoA:phosphate propanoyltransferase, EC 2.3.1.-, 2.3.1.222, 2.3.1.8
   Phosphate + Propionyl-CoA <=> CoA + Propionyl phosphate  (cytosol)
   Genes: 1590_._204_._peg_._2129

5. ATP:propanoate phosphotransferase, EC 2.7.2.1, 2.7.2.15
   ATP + Propionate <=> ADP + Propionyl phosphate  (cytosol)
   Genes: 1590_._204_._peg_._1060 or 1590_._204_._peg_._2335 or 1590_._204_._peg_._2725

6. 3-oxopropanoate:NADP+ oxidoreductase (CoA-malonylating), EC 1.2.1.-, 1.2.1.18, 1.2.1.75
   NADP + CoA + 3-Oxopropanoate <=> NADPH + H+ + Malonyl-CoA  (cytosol)
   Genes: 1590_._204_._peg_._3065

7. Propane-1,3-diol:NAD+ 1-oxidoreductase, EC 1.1.1.1, 1.1.1.202
   NADH + H+ + Propanal <=> NAD + Optal  (cytosol)
   Genes: 1590_._204_._peg_._2899

8. 2-Hydroxybutyrate:NAD+ oxidoreductase, EC 1.1.1.27
   NAD + 2-Hydroxybutyrate <=> NADH + H+ + 2-Oxobutyrate  (cytosol)
   Genes: 1590_._204_._peg_._1105 or 1590_._204_._peg_._1791 or 1590_._204_._peg_._1873 or 1590_._204_._peg_._2632 or 1590_._204_._peg_._3200 or 1590_._204_._peg_._3201

Genes: 1590_._204_._peg_._2960, 1590_._204_._peg_._1379, 1590_._204_._peg_._3044, 1590_._204_._peg_._3065, 1590_._204_._peg_._2129, 1590_._204_._peg_._1060, 1590_._204_._peg_._2335, 1590_._204_._peg_._2725, 1590_._204_._peg_._2899, 1590_._204_._peg_._1105, 1590_._204_._peg_._1791, 1590_._204_._peg_._1873, 1590_._204_._peg_._2632, 1590_._204_._peg_._3200, 1590_._204_._peg_._3201